bg11-EX_photon_e478.046-treatment_1h_31.5Context_Model (extrevaro/e-merlin): Arginine and proline metabolism
Organism: an organism or community that the file does not name
31 reactions and 25 genes.
The model file names no subsystems; reactions are grouped by the subsystem or pathway that their identifiers have in BiGG, VMH, KEGG or MetaCyc, so a group may be only a fragment of its pathway.

- H2O + NAD+ + 4-Aminobutanal → 2 H+ + NADH + 4-Aminobutanoate in the cytosol. Aminobutyraldehyde dehydrogenase (EC 1.2.1.-, 1.2.1.19, 1.2.1.3), encoded by SGL_RS15360.
- 4-Aminobutanoate + 2-Oxoglutarate → L-Glutamate + Succinic semialdehyde in the cytosol. 4-aminobutyrate transaminase (EC 2.6.1.19), encoded by SGL_RS04875.
- N2-Acetyl-L-ornithine + 2-Oxoglutarate ⇌ L-Glutamate + N-Acetyl-L-glutamate 5-semialdehyde in the cytosol. Acetylornithine transaminase (EC 2.6.1.11), encoded by SGL_RS04875.
- NADP+ + Phosphate + N-Acetyl-L-glutamate 5-semialdehyde ⇌ H+ + NADPH + N-Acetyl-L-glutamyl 5-phosphate in the cytosol. N-acetyl-g-glutamyl-phosphate reductase (EC 1.2.1.38), encoded by SGL_RS15325.
- Acetyl-CoA + L-Glutamate → H+ + N-Acetyl-L-glutamate + CoA in the cytosol. N-acetylglutamate synthase (EC 2.3.1.1), encoded by SGL_RS10330.
- ATP C10H12N5O13P3 + N-Acetyl-L-glutamate → ADP C10H12N5O10P2 + N-Acetyl-L-glutamyl 5-phosphate in the cytosol. Acetylglutamate kinase (EC 2.7.2.8), encoded by SGL_RS05885.
- ATP C10H12N5O13P3 + L-Glutamate → ADP C10H12N5O10P2 + L-Glutamate 5-phosphate in the cytosol. Glutamate 5-kinase (EC 2.7.2.11), encoded by SGL_RS04550.
- H+ + NADPH + L-Glutamate 5-phosphate → NADP+ + Phosphate + L-Glutamate 5-semialdehyde in the cytosol. Glutamate-5-semialdehyde dehydrogenase (EC 1.2.1.41), encoded by SGL_RS14025 or SGL_RS14505.
- L-Glutamate 5-semialdehyde → H2O + H+ + 1-Pyrroline-5-carboxylate in the cytosol. L-glutamate 5-semialdehyde dehydratase (spontaneous), no gene assigned.
- 2 H+ + NADPH + 1-Pyrroline-5-carboxylate → NADP+ + L-Proline in the cytosol. Pyrroline-5-carboxylate reductase (EC 1.5.1.2), encoded by SGL_RS17305.
- FAD + L-Proline → H+ + FADH2 + 1-Pyrroline-5-carboxylate in the cytosol. Proline dehydrogenase (EC 1.5.-.-, 1.5.99.8), encoded by SGL_RS11170.
- 2 H+ + NADH + 1-Pyrroline-5-carboxylate → NAD+ + L-Proline in the cytosol. Pyrroline-5-carboxylate reductase(nadh) (EC 1.5.1.2, 1.5.99.8), encoded by SGL_RS17305.
- 2 H2O + NAD+ + 1-Pyrroline-5-carboxylate → H+ + NADH + L-Glutamate in the cytosol. 1-pyrroline-5-carboxylate dehydrogenase (EC 1.2.1.88, 1.5.1.12), encoded by SGL_RS11170.
- H2O + NADP+ + Succinic semialdehyde ⇌ 2 H+ + NADPH + Succinate in the cytosol. Succinate-semialdehyde dehydrogenase (NADP) (EC 1.2.1.16, 1.2.1.79), encoded by SGL_RS12900.
- H2O + 2 ATP C10H12N5O13P3 + Bicarbonate + L-Glutamine → 2 ADP C10H12N5O10P2 + 2 H+ + Phosphate + L-Glutamate + Carbamoyl phosphate in the cytosol. Carbamoyl-phosphate synthase (glutamine-hydrolysing) (EC 6.3.5.5), encoded by SGL_RS03590 and SGL_RS14530 and SGL_RS17390.
- Carbamoyl phosphate + Ornithine ⇌ H+ + Phosphate + L-Citrulline in the cytosol. Ornithine carbamoyltransferase (EC 2.1.3.3), encoded by SGL_RS16800.
- ATP C10H12N5O13P3 + L-Aspartate + L-Citrulline → H+ + Diphosphate + AMP C10H12N5O7P + N(omega)-(L-Arginino)succinate in the cytosol. Argininosuccinate synthase (EC 6.3.4.5), encoded by SGL_RS18195.
- N(omega)-(L-Arginino)succinate ⇌ Fumarate + L-Arginine in the cytosol. Argininosuccinate lyase (EC 4.3.2.1), encoded by SGL_RS05520.
- H+ + L-Arginine → Agmatine + CO2 in the cytosol. Arginine decarboxylase (EC 4.1.1.19), encoded by SGL_RS01915 and SGL_RS17330.
- H2O + Agmatine → Putrescine + Urea CH4N2O in the cytosol. Agmatinase (EC 3.5.3.11), encoded by SGL_RS02550.
- Putrescine + S-Adenosylmethioninamine → H+ + 5-Methylthioadenosine + Spermidine in the cytosol. Spermidine synthase (EC 2.5.1.16), no gene assigned.
- Phosphate + 5-Methylthioadenosine → Adenine + 5-Methylthio-5-deoxy-D-ribose 1-phosphate in the cytosol. 5  methylthioadenosine phosphorylase (EC 2.4.2.28), encoded by SGL_RS12240.
- 5-Methylthio-5-deoxy-D-ribose 1-phosphate → 5-Methylthio-5-deoxy-D-ribulose 1-phosphate in the cytosol. 5-methylthioribose-1-phosphate isomerase (EC 5.3.1.23), encoded by SGL_RS12395.
- H2O + 4 Guanidinobutanamide C5H13N4O → Ammonium + 4 Guanidinobutanoate C5H11N3O2 in the cytosol. GUANIDINOBUTANAMIDE-NH3-RXN (EC 3.5.1.4), encoded by SGL_RS15160.
- 2 H+ + NADH + L 1 Pyrroline 3 hydroxy 5 carboxylate C5H6NO3 → NAD+ + Trans 4 Hydroxy L proline C5H9NO3 in the cytosol. L hydroxyproline reductase  NAD (EC 1.5.1.12, 1.5.1.2), encoded by SGL_RS17305.
- 2 H+ + NADPH + L 1 Pyrroline 3 hydroxy 5 carboxylate C5H6NO3 → NADP+ + Trans 4 Hydroxy L proline C5H9NO3 in the cytosol. L hydroxyproline reductase  NADP (EC 1.5.1.12, 1.5.1.2), encoded by SGL_RS17305.
- 2-Oxoglutarate + Ornithine → L-Glutamate + L-Glutamate 5-semialdehyde in the cytosol. Ornithine transaminase (EC 2.6.1.13), encoded by SGL_RS04875.
- H2O + NAD+ + N4 Acetylaminobutanal C6H11NO2 → 2 H+ + NADH + 4 Acetamidobutanoate C6H10NO3 in the cytosol. N4 AcetylaminobutanalNAD oxidoreductase (EC 1.2.1.3), encoded by SGL_RS15360.
- H+ + S-Adenosyl-L-methionine → CO2 + S-Adenosylmethioninamine in the cytosol. Adenosylmethionine decarboxylase (EC 4.1.1.50), no gene assigned.
- 2 H2O + NAD+ + L 1 Pyrroline 3 hydroxy 5 carboxylate C5H6NO3 → H+ + NADH + L erythro 4 Hydroxyglutamate C5H8NO5 in the cytosol. L-1-pyrroline-3-hydroxy-5-carboxylate dehydrogenase (EC 1.2.1.88, 1.5.1, 1.5.1.12), encoded by SGL_RS11170.
- 2-Oxoglutarate + L erythro 4 Hydroxyglutamate C5H8NO5 → L-Glutamate + 4 Hydroxy 2 oxoglutarate C5H4O6 in the cytosol. L erythro 4 Hydroxyglutamate2 oxoglutarate aminotransferase (EC 2.6.1.23), encoded by SGL_RS13785 or SGL_RS16530.